1048264.3 (emmamglass/PATHGENN): D-Alanine metabolism
Organism: Streptococcus pyogenes HKU QMH11M0907901
3 reactions and 5 genes.
The model file names no subsystems; reactions are grouped by the subsystem or pathway that their identifiers have in BiGG, VMH, KEGG or MetaCyc, so a group may be only a fragment of its pathway.
Identifiers like spj:MGAS2096_Spy1559 are KEGG genes, often of other species, which seem to stand in for this genome's matching genes.

- L-Alanine <-> D-Alanine in the cytosol. ALAR (EC 5.1.1.1), encoded by spj:MGAS2096_Spy1559.
- D-Alanine + (Ribitol phosphate)n + ATP <-> O-D-Alanyl-poly(ribitol phosphate) + PPi + AMP + H+ in the cytosol. D-Alanine:poly(ribitol phosphate) ligase (AMP-forming) (EC 6.1.1.13), encoded by spy:SPy_1312 or caj:CIG1485E_0399 or spy:SPy_1310.
- ATP + 2 D-Alanine -> ADP + Phosphate + H+ + Ala-Ala in the cytosol. ALAALAr (EC 6.3.2.4), encoded by spy:SPy_1421.